One subsystem of Path2Models BMID000000141111, a genome-scale metabolic model of Zunongwangia profunda (strain DSM 18752 / CCTCC AB 206139 / SM-A87): 13 reactions and 10 genes.
The model assigns no subsystems; reactions are grouped by the KEGG pathway of their KEGG reaction, so a group may be only a fragment of its pathway. Arrows are two-way because the pipeline did not curate directions.

1. Acetyl-CoA:acetyl-CoA C-acetyltransferase, EC 2.3.1.16, 2.3.1.9
   CoA + acetoacetyl-CoA(4-) ⇌ 2 acetyl-CoA(4-)  (intracellular)
   Genes: ZPR_RS12320
   KEGG R00238

2. 1-Deoxy-D-xylulose-5-phosphate pyruvate-lyase (carboxylating), EC 2.2.1.7
   H(+) + pyruvate + D-glyceraldehyde 3-phosphate ⇌ CO(2) + 1-deoxy-D-xylulose 5-phosphate(2-)  (intracellular)
   Genes: dxs
   KEGG R05636

3. ATP:(R)-5-diphosphomevalonate carboxy-lyase (adding ATP; isopentenyl-diphosphate-forming), EC 4.1.1.33
   H(+) + CO(2) + ADP + Isopentenyl diphosphate + phosphate ⇌ ATP + (R)-Mevalonate-5-diphosphate  (intracellular)
   Genes: ZPR_RS19905
   KEGG R01121

4. ATP:(R)-mevalonate 5-phosphotransferase, EC 2.7.1.36
   H(+) + (R)-5-phosphonatomevalonate(3-) + ADP ⇌ ATP + (R)-mevalonate  (intracellular)
   Genes: ZPR_RS19900
   KEGG R02245

5. (R)-Mevalonate:NAD+ oxidoreductase (CoA-acetylating), EC 1.1.1.88
   2 H(+) + 2 NADH(2-) + (3S)-3-hydroxy-3-methylglutaryl-CoA(5-) ⇌ CoA + (R)-mevalonate + 2 NAD(+)  (intracellular)
   Genes: ZPR_RS03105
   KEGG R02081

6. (R)-Mevalonate:NADP+ oxidoreductase (CoA acylating), EC 1.1.1.34
   2 H(+) + (3S)-3-hydroxy-3-methylglutaryl-CoA(5-) + 2 NADPH ⇌ CoA + (R)-mevalonate + 2 NADP(+)  (intracellular)
   Genes: ZPR_RS03105
   KEGG R02082

7. Isopentenyl-diphosphate delta3-delta2-isomerase, EC 5.3.3.2
   Dimethylallyl diphosphate ⇌ Isopentenyl diphosphate  (intracellular)
   Genes: idi
   KEGG R01123

8. GPPSYN-RXN, EC 2.5.1.1, 2.5.1.10, 2.5.1.29
   Dimethylallyl diphosphate + Isopentenyl diphosphate ⇌ Geranyl diphosphate + diphosphate(3-)  (intracellular)
   Genes: ZPR_RS21570
   KEGG R01658

9. Geranyl-diphosphate:isopentenyl-diphosphate geranyltrans-transferase, EC 2.5.1.1, 2.5.1.10, 2.5.1.29
   Geranyl diphosphate + Isopentenyl diphosphate ⇌ diphosphate(3-) + Farnesyl diphosphate  (intracellular)
   Genes: ZPR_RS21570
   KEGG R02003

10. (2E,6E)-farnesyl-diphosphate:isopentenyl-diphosphate cistransferase (adding 8 isopentenyl units), EC 2.5.1.31
   Farnesyl diphosphate + 8 Isopentenyl diphosphate ⇌ 8 diphosphate(3-) + Undecaprenyl diphosphate  (intracellular)
   Genes: ZPR_RS02975
   KEGG R06447

11. trans,trans-Farnesyl-diphosphate:isopentenyl-diphosphate farnesyltranstransferase, EC 2.5.1.29
   Farnesyl diphosphate + Isopentenyl diphosphate ⇌ diphosphate(3-) + Geranylgeranyl diphosphate  (intracellular)
   Genes: ZPR_RS21570
   KEGG R02061

12. (2E,6E)-farnesyl-diphosphate:isopentenyl-diphosphate farnesyltranstransferase (adding 5 isopentenyl units), EC 2.5.1.90
   Farnesyl diphosphate + 5 Isopentenyl diphosphate ⇌ 5 diphosphate(3-) + all-trans-Octaprenyl diphosphate  (intracellular)
   Genes: ZPR_RS16630
   KEGG R09248

13. CAAX protease, EC 3.4.22.-, 3.4.24.84
   H2O + S-Farnesyl protein ⇌ a peptide + Protein C-terminal S-farnesyl-L-cysteine  (intracellular)
   Genes: ZPR_RS07960
   KEGG R09845

Subsystem: Terpenoid backbone biosynthesis